Isoquinoline alkaloid biosynthesis in Pseudomonas putida KT2440
Subsystem of RA12 (SystemsBioinformatics/pub-data), a genome-scale metabolic model of Pseudomonas putida KT2440. It holds 4 reactions and 5 genes.

1. L-tyrosine:2-oxoglutarate aminotransferase (R00734), EC 2.6.1.1, 2.6.1.5, 2.6.1.9, 2.6.1.57
   2-Oxoglutarate + L-Tyrosine <=> L-Glutamate + 3-(4-Hydroxyphenyl)pyruvate  (system)
   Genes: PP_0967 or PP_1972 or PP_3590
   Note: Included by getKEGGModelFromOrganism (without HMMs)

2. L-tyrosine carboxy-lyase (tyramine-forming) (R00736), EC 4.1.1.25, 4.1.1.28
   L-Tyrosine <=> CO2 + Tyramine  (system)
   Genes: PP_2552
   Note: Included by getKEGGModelFromOrganism (without HMMs)

3. 3,4-Dihydroxy-L-phenylalanine carboxy-lyase (R02080), EC 4.1.1.25, 4.1.1.28
   3,4-Dihydroxy-L-phenylalanine <=> CO2 + Dopamine  (system)
   Genes: PP_2552
   Note: Included by getKEGGModelFromOrganism (without HMMs)

4. 4-(2-Aminoethyl)-1,2-benzenediol:oxygen oxidoreductase(deaminating)(flavin-containing) (R04300), EC 1.4.3.4, 1.4.3.21, 1.4.9.2
   H2O + Oxygen + Dopamine <=> Ammonia + Hydrogen peroxide + 3,4-Dihydroxyphenylacetaldehyde  (system)
   Genes: PP_4983
   Note: Included by getKEGGModelFromOrganism (without HMMs)